Macromolecule biosynthesis in Bacillus anthracis str. 'Ames Ancestor' (part 5 of 12)
Subsystem of Bacillus_anthracis_str._'Ames_Ancestor'_SEED_model (yw595/SEED), a genome-scale metabolic model of Bacillus anthracis str. 'Ames Ancestor'. It holds 3 reactions and 124 genes.

(continued) peg.431 and peg.4754 and peg.4755 and peg.5465 and peg.4757 and peg.1401 and peg.4919 and peg.3942 and peg.4491 and peg.4843 and peg.367 and peg.3980 and peg.5617 and peg.438 and peg.439 and peg.440 and peg.442 and peg.3972 and peg.4036 and peg.319 and peg.432 and peg.433 and peg.676 and peg.5601 and peg.5603 and peg.2309 and peg.341 and peg.2313 and peg.4569 and peg.391 and peg.4637 and peg.446 and peg.447 and peg.402 and peg.3923 and peg.4504 and peg.4840 and peg.5598 and peg.3954 and peg.2303 and peg.3958 and peg.403 and peg.404 and peg.4449 and peg.4739 and peg.4740 and peg.4741 and peg.4622 and peg.4624) or (peg.603 and peg.604 and peg.605 and peg.381 and peg.409 and peg.410 and peg.393 and peg.413 and peg.414 and peg.415 and peg.416 and peg.417 and peg.418 and peg.419 and peg.420 and peg.421 and peg.422 and peg.423 and peg.424 and peg.425 and peg.426 and peg.427 and peg.428 and peg.429 and peg.430 and peg.431 and peg.4754 and peg.4755 and peg.5465 and peg.2502 and peg.3426 and peg.4919 and peg.3942 and peg.4491 and peg.4843 and peg.367 and peg.3980 and peg.5617 and peg.438 and peg.439 and peg.440 and peg.442 and peg.3972 and peg.4036 and peg.319 and peg.432 and peg.433 and peg.676 and peg.5601 and peg.5603 and peg.2309 and peg.341 and peg.2313 and peg.4569 and peg.391 and peg.4637 and peg.446 and peg.447 and peg.402 and peg.3923 and peg.4504 and peg.4840 and peg.5598 and peg.3954 and peg.2303 and peg.3958 and peg.403 and peg.404 and peg.4449 and peg.4739 and peg.4740 and peg.4741 and peg.4622 and peg.4624) or (peg.603 and peg.604 and peg.605 and peg.381 and peg.409 and peg.410 and peg.393 and peg.413 and peg.414 and peg.415 and peg.416 and peg.417 and peg.418 and peg.419 and peg.420 and peg.421 and peg.422 and peg.423 and peg.424 and peg.425 and peg.426 and peg.427 and peg.428 and peg.429 and peg.430 and peg.431 and peg.4754 and peg.4755 and peg.5465 and peg.4757 and peg.3426 and peg.4919 and peg.3942 and peg.4491 and peg.4843 and peg.367 and peg.3980 and peg.5617 and peg.438 and peg.439 and peg.440 and peg.442 and peg.3972 and peg.4036 and peg.319 and peg.432 and peg.433 and peg.676 and peg.5601 and peg.5603 and peg.2309 and peg.341 and peg.2313 and peg.4569 and peg.391 and peg.4637 and peg.446 and peg.447 and peg.402 and peg.3923 and peg.4504 and peg.4840 and peg.5598 and peg.3954 and peg.2303 and peg.3958 and peg.403 and peg.404 and peg.4449 and peg.4739 and peg.4740 and peg.4741 and peg.4622 and peg.4624) or (peg.603 and peg.604 and peg.605 and peg.381 and peg.409 and peg.410 and peg.393 and peg.413 and peg.414 and peg.415 and peg.416 and peg.417 and peg.418 and peg.419 and peg.420 and peg.421 and peg.422 and peg.423 and peg.424 and peg.425 and peg.426 and peg.427 and peg.428 and peg.429 and peg.430 and peg.431 and peg.4754 and peg.4755 and peg.5465 and peg.2502 and peg.1401 and peg.4919 and peg.3942 and peg.4491 and peg.5224 and peg.367 and peg.3980 and peg.5617 and peg.438 and peg.439 and peg.440 and peg.442 and peg.3972 and peg.4036 and peg.319 and peg.432 and peg.433 and peg.676 and peg.5601 and peg.5603 and peg.2309 and peg.341 and peg.2313 and peg.4569 and peg.391 and peg.4637 and peg.446 and peg.447 and peg.402 and peg.3923 and peg.4504 and peg.4840 and peg.5598 and peg.3954 and peg.2303 and peg.3958 and peg.403 and peg.404 and peg.4449 and peg.4739 and peg.4740 and peg.4741 and peg.4622 and peg.4624) or (peg.603 and peg.604 and peg.605 and peg.381 and peg.409 and peg.410 and peg.393 and peg.413 and peg.414 and peg.415 and peg.416 and peg.417 and peg.418 and peg.419 and peg.420 and peg.421 and peg.422 and peg.423 and peg.424 and peg.425 and peg.426 and peg.427 and peg.428 and peg.429 and peg.430 and peg.431 and peg.4754 and peg.4755 and peg.5465 and peg.4757 and peg.1401 and peg.4919 and peg.3942 and peg.4491 and peg.5224 and peg.367 and peg.3980 and peg.5617 and peg.438 and peg.439 and peg.440 and peg.442 and peg.3972 and peg.4036 and peg.319 and peg.432 and peg.433 and peg.676 and peg.5601 and peg.5603 and peg.2309 and peg.341 and peg.2313 and peg.4569 and peg.391 and peg.4637 and peg.446 and peg.447 and peg.402 and peg.3923 and peg.4504 and peg.4840 and peg.5598 and peg.3954 and peg.2303 and peg.3958 and peg.403 and peg.404 and peg.4449 and peg.4739 and peg.4740 and peg.4741 and peg.4622 and peg.4624) or (peg.603 and peg.604 and peg.605 and peg.381 and peg.409 and peg.410 and peg.393 and peg.413 and peg.414 and peg.415 and peg.416 and peg.417 and peg.418 and peg.419 and peg.420 and peg.421 and peg.422 and peg.423 and peg.424 and peg.425 and peg.426 and peg.427 and peg.428 and peg.429 and peg.430 and peg.431 and peg.4754 and peg.4755 and peg.5465 and peg.2502 and peg.3426 and peg.4919 and peg.3942 and peg.4491 and peg.5224 and peg.367 and peg.3980 and peg.5617 and peg.438 and peg.439 and peg.440 and peg.442 and peg.3972 and peg.4036 and peg.319 and peg.432 and peg.433 and peg.676 and peg.5601 and peg.5603 and peg.2309 and peg.341 and peg.2313 and peg.4569 and peg.391 and peg.4637 and peg.446 and peg.447 and peg.402 and peg.3923 and peg.4504 and peg.4840 and peg.5598 and peg.3954 and peg.2303 and peg.3958 and peg.403 and peg.404 and peg.4449 and peg.4739 and peg.4740 and peg.4741 and peg.4622 and peg.4624) or (peg.603 and peg.604 and peg.605 and peg.381 and peg.409 and peg.410 and peg.393 and peg.413 and peg.414 and peg.415 and peg.416 and peg.417 and peg.418 and peg.419 and peg.420 and peg.421 and peg.422 and peg.423 and peg.424 and peg.425 and peg.426 and peg.427 and peg.428 and peg.429 and peg.430 and peg.431 and peg.4754 and peg.4755 and peg.5465 and peg.4757 and peg.3426 and peg.4919 and peg.3942 and peg.4491 and peg.5224 and peg.367 and peg.3980 and peg.5617 and peg.438 and peg.439 and peg.440 and peg.442 and peg.3972 and peg.4036 and peg.319 and peg.432 and peg.433 and peg.676 and peg.5601 and peg.5603 and peg.2309 and peg.341 and peg.2313 and peg.4569 and peg.391 and peg.4637 and peg.446 and peg.447 and peg.402 and peg.3923 and peg.4504 and peg.4840 and peg.5598 and peg.3954 and peg.2303 and peg.3958 and peg.403 and peg.404 and peg.4449 and peg.4739 and peg.4740 and peg.4741 and peg.4622 and peg.4624) or (peg.603 and peg.604 and peg.605 and peg.381 and peg.409 and peg.410 and peg.393 and peg.413 and peg.414 and peg.415 and peg.416 and peg.417 and peg.418 and peg.419 and peg.420 and peg.421 and peg.422 and peg.423 and peg.424 and peg.425 and peg.426 and peg.427 and peg.428 and peg.429 and peg.430 and peg.431 and peg.4754 and peg.4755 and peg.5465 and peg.2502 and peg.1401 and peg.4919 and peg.3942 and peg.4491 and peg.4843 and peg.367 and peg.3980 and peg.5617 and peg.438 and peg.439 and peg.440 and peg.442 and peg.3972 and peg.4036 and peg.319 and peg.432 and peg.433 and peg.3934 and peg.5601 and peg.5603 and peg.2309 and peg.341 and peg.2313 and peg.4569 and peg.391 and peg.4637 and peg.446 and peg.447 and peg.402 and peg.3923 and peg.4504 and peg.4840 and peg.5598 and peg.3954 and peg.2303 and peg.3958 and peg.403 and peg.404 and peg.4449 and peg.4739 and peg.4740 and peg.4741 and peg.4622 and peg.4624) or (peg.603 and peg.604 and peg.605 and peg.381 and peg.409 and peg.410 and peg.393 and peg.413 and peg.414 and peg.415 and peg.416 and peg.417 and peg.418 and peg.419 and peg.420 and peg.421 and peg.422 and peg.423 and peg.424 and peg.425 and peg.426 and peg.427 and peg.428 and peg.429 and peg.430 and peg.431 and peg.4754 and peg.4755 and peg.5465 and peg.4757 and peg.1401 and peg.4919 and peg.3942 and peg.4491 and peg.4843 and peg.367 and peg.3980 and peg.5617 and peg.438 and peg.439 and peg.440 and peg.442 and peg.3972 and peg.4036 and peg.319 and peg.432 and peg.433 and peg.3934 and peg.5601 and peg.5603 and peg.2309 and peg.341 and peg.2313 and peg.4569 and peg.391 and peg.4637 and peg.446 and peg.447 and peg.402 and peg.3923 and peg.4504 and peg.4840 and peg.5598 and peg.3954 and peg.2303 and peg.3958 and peg.403 and peg.404 and peg.4449 and peg.4739 and peg.4740 and peg.4741 and peg.4622 and peg.4624) or (peg.603 and peg.604 and peg.605 and peg.381 and peg.409 and peg.410 and peg.393 and peg.413 and peg.414 and peg.415 and peg.416 and peg.417 and peg.418 and peg.419 and peg.420 and peg.421 and peg.422 and peg.423 and peg.424 and peg.425 and peg.426 and peg.427 and peg.428 and peg.429 and peg.430 and peg.431 and peg.4754 and peg.4755 and peg.5465 and peg.2502 and peg.3426 and peg.4919 and peg.3942 and peg.4491 and peg.4843 and peg.367 and peg.3980 and peg.5617 and peg.438 and peg.439 and peg.440 and peg.442 and peg.3972 and peg.4036 and peg.319 and peg.432 and peg.433 and peg.3934 and peg.5601 and peg.5603 and peg.2309 and peg.341 and peg.2313 and peg.4569 and peg.391 and peg.4637 and peg.446 and peg.447 and peg.402 and peg.3923 and peg.4504 and peg.4840 and peg.5598 and peg.3954 and peg.2303 and peg.3958 and peg.403 and peg.404 and peg.4449 and peg.4739 and peg.4740 and peg.4741 and peg.4622 and peg.4624) or (peg.603 and peg.604 and peg.605 and peg.381 and peg.409 and peg.410 and peg.393 and peg.413 and peg.414 and peg.415 and peg.416 and peg.417 and peg.418 and peg.419 and peg.420 and peg.421 and peg.422 and peg.423 and peg.424 and peg.425 and peg.426 and peg.427 and peg.428 and peg.429 and peg.430 and peg.431 and peg.4754 and peg.4755 and peg.5465 and peg.4757 and peg.3426 and peg.4919 and peg.3942 and peg.4491 and peg.4843 and peg.367 and peg.3980 and peg.5617 and peg.438 and peg.439 and peg.440 and peg.442 and peg.3972 and peg.4036 and peg.319 and peg.432 and peg.433 and peg.3934 and peg.5601 and peg.5603 and peg.2309 and peg.341 and peg.2313 and peg.4569 and peg.391 and peg.4637 and peg.446 and peg.447 and peg.402 and peg.3923 and peg.4504 and peg.4840 and peg.5598 and peg.3954 and peg.2303 and peg.3958 and peg.403 and peg.404 and peg.4449 and peg.4739 and peg.4740 and peg.4741 and peg.4622 and peg.4624) or (peg.603 and peg.604 and peg.605 and peg.381 and peg.409 and peg.410 and peg.393 and peg.413 and peg.414 and peg.415 and peg.416 and peg.417 and peg.418 and peg.419 and peg.420 and peg.421 and peg.422 and peg.423 and peg.424 and peg.425 and peg.426 and peg.427 and peg.428 and peg.429 and peg.430 and peg.431 and peg.4754 and peg.4755 and peg.5465 and peg.2502 and peg.1401 and peg.4919 and peg.3942 and peg.4491 and peg.5224 and peg.367 and peg.3980 and peg.5617 and peg.438 and peg.439 and peg.440 and peg.442 and peg.3972 and peg.4036 and peg.319 and peg.432 and peg.433 and peg.3934 and peg.5601 and peg.5603 and peg.2309 and peg.341 and peg.2313 and peg.4569 and peg.391 and peg.4637 and peg.446 and peg.447 and peg.402 and peg.3923 and peg.4504 and peg.4840 and peg.5598 and peg.3954 and peg.2303 and peg.3958 and peg.403 and peg.404 and peg.4449 and peg.4739 and peg.4740 and peg.4741 and peg.4622 and peg.4624) or (peg.603 and peg.604 and peg.605 and peg.381 and peg.409 and peg.410 and peg.393 and peg.413 and peg.414 and peg.415 and peg.416 and peg.417 and peg.418 and peg.419 and peg.420 and peg.421 and peg.422 and peg.423 and peg.424 and peg.425 and peg.426 and peg.427 and peg.428 and peg.429 and peg.430 and peg.431 and peg.4754 and peg.4755 and peg.5465 and peg.4757 and peg.1401 and peg.4919 and peg.3942 and peg.4491 and peg.5224 and peg.367 and peg.3980 and peg.5617 and peg.438 and peg.439 and peg.440 and peg.442 and peg.3972 and peg.4036 and peg.319 and peg.432 and peg.433 and peg.3934 and peg.5601 and peg.5603 and peg.2309 and peg.341 and peg.2313 and peg.4569 and peg.391 and peg.4637 and peg.446 and peg.447 and peg.402 and peg.3923 and peg.4504 and peg.4840 and peg.5598 and peg.3954 and peg.2303 and peg.3958 and peg.403 and peg.404 and peg.4449 and peg.4739 and peg.4740 and peg.4741 and peg.4622 and peg.4624) or (peg.603 and peg.604 and peg.605 and peg.381 and peg.409 and peg.410 and peg.393 and peg.413 and peg.414 and peg.415 and peg.416 and peg.417 and peg.418 and peg.419 and peg.420 and peg.421 and peg.422 and peg.423 and peg.424 and peg.425 and peg.426 and peg.427 and peg.428 and peg.429 and peg.430 and peg.431 and peg.4754 and peg.4755 and peg.5465 and peg.2502 and peg.3426 and peg.4919 and peg.3942 and peg.4491 and peg.5224 and peg.367 and peg.3980 and peg.5617 and peg.438 and peg.439 and peg.440 and peg.442 and peg.3972 and peg.4036 and peg.319 and peg.432 and peg.433 and peg.3934 and peg.5601 and peg.5603 and peg.2309 and peg.341 and peg.2313 and peg.4569 and peg.391 and peg.4637 and peg.446 and peg.447 and peg.402 and peg.3923 and peg.4504 and peg.4840 and peg.5598 and peg.3954 and peg.2303 and peg.3958 and peg.403 and peg.404 and peg.4449 and peg.4739 and peg.4740 and peg.4741 and peg.4622 and peg.4624) or (peg.603 and peg.604 and peg.605 and peg.381 and peg.409 and peg.410 and peg.393 and peg.413 and peg.414 and peg.415 and peg.416 and peg.417 and peg.418 and peg.419 and peg.420 and peg.421 and peg.422 and peg.423 and peg.424 and peg.425 and peg.426 and peg.427 and peg.428 and peg.429 and peg.430 and peg.431 and peg.4754 and peg.4755 and peg.5465 and peg.4757 and peg.3426 and peg.4919 and peg.3942 and peg.4491 and peg.5224 and peg.367 and peg.3980 and peg.5617 and peg.438 and peg.439 and peg.440 and peg.442 and peg.3972 and peg.4036 and peg.319 and peg.432 and peg.433 and peg.3934 and peg.5601 and peg.5603 and peg.2309 and peg.341 and peg.2313 and peg.4569 and peg.391 and peg.4637 and peg.446 and peg.447 and peg.402 and peg.3923 and peg.4504 and peg.4840 and peg.5598 and peg.3954 and peg.2303 and peg.3958 and peg.403 and peg.404 and peg.4449 and peg.4739 and peg.4740 and peg.4741 and peg.4622 and peg.4624) or (peg.603 and peg.604 and peg.605 and peg.381 and peg.409 and peg.410 and peg.393 and peg.413 and peg.414 and peg.415 and peg.416 and peg.417 and peg.418 and peg.419 and peg.420 and peg.421 and peg.422 and peg.423 and peg.424 and peg.425 and peg.426 and peg.427 and peg.428 and peg.429 and peg.430 and peg.431 and peg.4754 and peg.4755 and peg.5465 and peg.2502 and peg.1401 and peg.4919 and peg.3942 and peg.4491 and peg.4843 and peg.367 and peg.3980 and peg.5617 and peg.438 and peg.439 and peg.440 and peg.442 and peg.3972 and peg.4036 and peg.319 and peg.432 and peg.433 and peg.676 and peg.5601 and peg.5603 and peg.4008 and peg.341 and peg.2313 and peg.4569 and peg.391 and peg.4637 and peg.446 and peg.447 and peg.402 and peg.3923 and peg.4504 and peg.4840 and peg.5598 and peg.3954 and peg.2303 and peg.3958 and peg.403 and peg.404 and peg.4449 and peg.4739 and peg.4740 and peg.4741 and peg.4622 and peg.4624) or (peg.603 and peg.604 and peg.605 and peg.381 and peg.409 and peg.410 and peg.393 and peg.413 and peg.414 and peg.415 and peg.416 and peg.417 and peg.418 and peg.419 and peg.420 and peg.421 and peg.422 and peg.423 and peg.424 and peg.425 and peg.426 and peg.427 and peg.428 and peg.429 and peg.430 and peg.431 and peg.4754 and peg.4755 and peg.5465 and peg.4757 and peg.1401 and peg.4919 and peg.3942 and peg.4491 and peg.4843 and peg.367 and peg.3980 and peg.5617 and peg.438 and peg.439 and peg.440 and peg.442 and peg.3972 and peg.4036 and peg.319 and peg.432 and peg.433 and peg.676 and peg.5601 and peg.5603 and peg.4008 and peg.341 and peg.2313 and peg.4569 and peg.391 and peg.4637 and peg.446 and peg.447 and peg.402 and peg.3923 and peg.4504 and peg.4840 and peg.5598 and peg.3954 and peg.2303 and peg.3958 and peg.403 and peg.404 and peg.4449 and peg.4739 and peg.4740 and peg.4741 and peg.4622 and peg.4624) or (peg.603 and peg.604 and peg.605 and peg.381 and peg.409 and peg.410 and peg.393 and peg.413 and peg.414 and peg.415 and peg.416 and peg.417 and peg.418 and peg.419 and peg.420 and peg.421 and peg.422 and peg.423 and peg.424 and peg.425 and peg.426 and peg.427 and peg.428 and peg.429 and peg.430 and peg.431 and peg.4754 and peg.4755 and peg.5465 and peg.2502 and peg.3426 and peg.4919 and peg.3942 and peg.4491 and peg.4843 and peg.367 and peg.3980 and peg.5617 and peg.438 and peg.439 and peg.440 and peg.442 and peg.3972 and peg.4036 and peg.319 and peg.432 and peg.433 and peg.676 and peg.5601 and peg.5603 and peg.4008 and peg.341 and peg.2313 and peg.4569 and peg.391 and peg.4637 and peg.446 and peg.447 and peg.402 and peg.3923 and peg.4504 and peg.4840 and peg.5598 and peg.3954 and peg.2303 and peg.3958 and peg.403 and peg.404 and peg.4449 and peg.4739 and peg.4740 and peg.4741 and peg.4622 and peg.4624) or (peg.603 and peg.604 and peg.605 and peg.381 and peg.409 and peg.410 and peg.393 and peg.413 and peg.414 and peg.415 and peg.416 and peg.417 and peg.418 and peg.419 and peg.420 and peg.421 and peg.422 and peg.423 and peg.424 and peg.425 and peg.426 and peg.427 and peg.428 and peg.429 and peg.430 and peg.431 and peg.4754 and peg.4755 and peg.5465 and peg.4757 and peg.3426 and peg.4919 and peg.3942 and peg.4491 and peg.4843 and peg.367 and peg.3980 and peg.5617 and peg.438 and peg.439 and peg.440 and peg.442 and peg.3972 and peg.4036 and peg.319 and peg.432 and peg.433 and peg.676 and peg.5601 and peg.5603 and peg.4008 and peg.341 and peg.2313 and peg.4569 and peg.391 and peg.4637 and peg.446 and peg.447 and peg.402 and peg.3923 and peg.4504 and peg.4840 and peg.5598 and peg.3954 and peg.2303 and peg.3958 and peg.403 and peg.404 and peg.4449 and peg.4739 and peg.4740 and peg.4741 and peg.4622 and peg.4624) or (peg.603 and peg.604 and peg.605 and peg.381 and peg.409 and peg.410 and peg.393 and peg.413 and peg.414 and peg.415 and peg.416 and peg.417 and peg.418 and peg.419 and peg.420 and peg.421 and peg.422 and peg.423 and peg.424 and peg.425 and peg.426 and peg.427 and peg.428 and peg.429 and peg.430 and peg.431 and peg.4754 and peg.4755 and peg.5465 and peg.2502 and peg.1401 and peg.4919 and peg.3942 and peg.4491 and peg.5224 and peg.367 and peg.3980 and peg.5617 and peg.438 and peg.439 and peg.440 and peg.442 and peg.3972 and peg.4036 and peg.319 and peg.432 and peg.433 and peg.676 and peg.5601 and peg.5603 and peg.4008 and peg.341 and peg.2313 and peg.4569 and peg.391 and peg.4637 and peg.446 and peg.447 and peg.402 and peg.3923 and peg.4504 and peg.4840 and peg.5598 and peg.3954 and peg.2303 and peg.3958 and peg.403 and peg.404 and peg.4449 and peg.4739 and peg.4740 and peg.4741 and peg.4622 and peg.4624) or (peg.603 and peg.604 and peg.605 and peg.381 and peg.409 and peg.410 and peg.393 and peg.413 and peg.414 and peg.415 and peg.416 and peg.417 and peg.418 and peg.419 and peg.420 and peg.421 and peg.422 and peg.423 and peg.424 and peg.425 and peg.426 and peg.427 and peg.428 and peg.429 and peg.430 and peg.431 and peg.4754 and peg.4755 and peg.5465 and peg.4757 and peg.1401 and peg.4919 and peg.3942 and peg.4491 and peg.5224 and peg.367 and peg.3980 and peg.5617 and peg.438 and peg.439 and peg.440 and peg.442 and peg.3972 and peg.4036 and peg.319 and peg.432 and peg.433 and peg.676 and peg.5601 and peg.5603 and peg.4008 and peg.341 and peg.2313 and peg.4569 and peg.391 and peg.4637 and peg.446 and peg.447 and peg.402 and peg.3923 and peg.4504 and peg.4840 and peg.5598 and peg.3954 and peg.2303 and peg.3958 and peg.403 and peg.404 and peg.4449 and peg.4739 and peg.4740 and peg.4741 and peg.4622 and peg.4624) or (peg.603 and peg.604 and peg.605 and peg.381 and peg.409 and peg.410 and peg.393 and peg.413 and peg.414 and peg.415 and peg.416 and peg.417 and peg.418 and peg.419 and peg.420 and peg.421 and peg.422 and peg.423 and peg.424 and peg.425 and peg.426 and peg.427 and peg.428 and peg.429 and peg.430 and peg.431 and peg.4754 and peg.4755 and peg.5465 and peg.2502 and peg.3426 and peg.4919 and peg.3942 and peg.4491 and peg.5224 and peg.367 and peg.3980 and peg.5617 and peg.438 and peg.439 and peg.440 and peg.442 and peg.3972 and peg.4036 and peg.319 and peg.432 and peg.433 and peg.676 and peg.5601 and peg.5603 and peg.4008 and peg.341 and peg.2313 and peg.4569 and peg.391 and peg.4637 and peg.446 and peg.447 and peg.402 and peg.3923 and peg.4504 and peg.4840 and peg.5598 and peg.3954 and peg.2303 and peg.3958 and peg.403 and peg.404 and peg.4449 and peg.4739 and peg.4740 and peg.4741 and peg.4622 and peg.4624) or (peg.603 and peg.604 and peg.605 and peg.381 and peg.409 and peg.410 and peg.393 and peg.413 and peg.414 and peg.415 and peg.416 and peg.417 and peg.418 and peg.419 and peg.420 and peg.421 and peg.422 and peg.423 and peg.424 and peg.425 and peg.426 and peg.427 and peg.428 and peg.429 and peg.430 and peg.431 and peg.4754 and peg.4755 and peg.5465 and peg.4757 and peg.3426 and peg.4919 and peg.3942 and peg.4491 and peg.5224 and peg.367 and peg.3980 and peg.5617 and peg.438 and peg.439 and peg.440 and peg.442 and peg.3972 and peg.4036 and peg.319 and peg.432 and peg.433 and peg.676 and peg.5601 and peg.5603 and peg.4008 and peg.341 and peg.2313 and peg.4569 and peg.391 and peg.4637 and peg.446 and peg.447 and peg.402 and peg.3923 and peg.4504 and peg.4840 and peg.5598 and peg.3954 and peg.2303 and peg.3958 and peg.403 and peg.404 and peg.4449 and peg.4739 and peg.4740 and peg.4741 and peg.4622 and peg.4624) or (peg.603 and peg.604 and peg.605 and peg.381 and peg.409 and peg.410 and peg.393 and peg.413 and peg.414 and peg.415 and peg.416 and peg.417 and peg.418 and peg.419 and peg.420 and peg.421 and peg.422 and peg.423 and peg.424 and peg.425 and peg.426 and peg.427 and peg.428 and peg.429 and peg.430 and peg.431 and peg.4754 and peg.4755 and peg.5465 and peg.2502 and peg.1401 and peg.4919 and peg.3942 and peg.4491 and peg.4843 and peg.367 and peg.3980 and peg.5617 and peg.438 and peg.439 and peg.440 and peg.442 and peg.3972 and peg.4036 and peg.319 and peg.432 and peg.433 and peg.3934 and peg.5601 and peg.5603 and peg.4008 and peg.341 and peg.2313 and peg.4569 and peg.391 and peg.4637 and peg.446 and peg.447 and peg.402 and peg.3923 and peg.4504 and peg.4840 and peg.5598 and peg.3954 and peg.2303 and peg.3958 and peg.403 and peg.404 and peg.4449 and peg.4739 and peg.4740 and peg.4741 and peg.4622 and peg.4624) or (peg.603 and peg.604 and peg.605 and peg.381 and peg.409 and peg.410 and peg.393 and peg.413 and peg.414 and peg.415 and peg.416 and peg.417 and peg.418 and peg.419 and peg.420 and peg.421 and peg.422 and peg.423 and peg.424 and peg.425 and peg.426 and peg.427 and peg.428 and peg.429 and peg.430 and peg.431 and peg.4754 and peg.4755 and peg.5465 and peg.4757 and peg.1401 and peg.4919 and peg.3942 and peg.4491 and peg.4843 and peg.367 and peg.3980 and peg.5617 and peg.438 and peg.439 and peg.440 and peg.442 and peg.3972 and peg.4036 and peg.319 and peg.432 and peg.433 and peg.3934 and peg.5601 and peg.5603 and peg.4008 and peg.341 and peg.2313 and peg.4569 and peg.391 and peg.4637 and peg.446 and peg.447 and peg.402 and peg.3923 and peg.4504 and peg.4840 and peg.5598 and peg.3954 and peg.2303 and peg.3958 and peg.403 and peg.404 and peg.4449 and peg.4739 and peg.4740 and peg.4741 and peg.4622 and peg.4624) or (peg.603 and peg.604 and peg.605 and peg.381 and peg.409 and peg.410 and peg.393 and peg.413 and peg.414 and peg.415 and peg.416 and peg.417 and peg.418 and peg.419 and peg.420 and peg.421 and peg.422 and peg.423 and peg.424 and peg.425 and peg.426 and peg.427 and peg.428 and peg.429 and peg.430 and peg.431 and peg.4754 and peg.4755 and peg.5465 and peg.2502 and peg.3426 and peg.4919 and peg.3942 and peg.4491 and peg.4843 and peg.367 and peg.3980 and peg.5617 and peg.438 and peg.439 and peg.440 and peg.442 and peg.3972 and peg.4036 and peg.319 and peg.432 and peg.433 and peg.3934 and peg.5601 and peg.5603 and peg.4008 and peg.341 and peg.2313 and peg.4569 and peg.391 and peg.4637 and peg.446 and peg.447 and peg.402 and peg.3923 and peg.4504 and peg.4840 and peg.5598 and peg.3954 and peg.2303 and peg.3958 and peg.403 and peg.404 and peg.4449 and peg.4739 and peg.4740 and peg.4741 and peg.4622 and peg.4624) or (peg.603 and peg.604 and peg.605 and peg.381 and peg.409 and peg.410 and peg.393 and peg.413 and peg.414 and peg.415 and peg.416 and peg.417 and peg.418 and peg.419 and peg.420 and peg.421 and peg.422 and peg.423 and peg.424 and peg.425 and peg.426 and peg.427 and peg.428 and peg.429 and peg.430 and peg.431 and peg.4754 and peg.4755 and peg.5465 and peg.4757 and peg.3426 and peg.4919 and peg.3942 and peg.4491 and peg.4843 and peg.367 and peg.3980 and peg.5617 and peg.438 and peg.439 and peg.440 and peg.442 and peg.3972 and peg.4036 and peg.319 and peg.432 and peg.433 and peg.3934 and peg.5601 and peg.5603 and peg.4008 and peg.341 and peg.2313 and peg.4569 and peg.391 and peg.4637 and peg.446 and peg.447 and peg.402 and peg.3923 and peg.4504 and peg.4840 and peg.5598 and peg.3954 and peg.2303 and peg.3958 and peg.403 and peg.404 and peg.4449 and peg.4739 and peg.4740 and peg.4741 and peg.4622 and peg.4624) or (peg.603 and peg.604 and peg.605 and peg.381 and peg.409 and peg.410 and peg.393 and peg.413 and peg.414 and peg.415 and peg.416 and peg.417 and peg.418 and peg.419 and peg.420 and peg.421 and peg.422 and peg.423 and peg.424 and peg.425 and peg.426 and peg.427 and peg.428 and peg.429 and peg.430 and peg.431 and peg.4754 and peg.4755 and peg.5465 and peg.2502 and peg.1401 and peg.4919 and peg.3942 and peg.4491 and peg.5224 and peg.367 and peg.3980 and peg.5617 and peg.438 and peg.439 and peg.440 and peg.442 and peg.3972 and peg.4036 and peg.319 and peg.432 and peg.433 and peg.3934 and peg.5601 and peg.5603 and peg.4008 and peg.341 and peg.2313 and peg.4569 and peg.391 and peg.4637 and peg.446 and peg.447 and peg.402 and peg.3923 and peg.4504 and peg.4840 and peg.5598 and peg.3954 and peg.2303 and peg.3958 and peg.403 and peg.404 and peg.4449 and peg.4739 and peg.4740 and peg.4741 and peg.4622 and peg.4624) or (peg.603 and peg.604 and peg.605 and peg.381 and peg.409 and peg.410 and peg.393 and peg.413 and peg.414 and peg.415 and peg.416 and peg.417 and peg.418 and peg.419 and peg.420 and peg.421 and peg.422 and peg.423 and peg.424 and peg.425 and peg.426 and peg.427 and peg.428 and peg.429 and peg.430 and peg.431 and peg.4754 and peg.4755 and peg.5465 and peg.4757 and peg.1401 and peg.4919 and peg.3942 and peg.4491 and peg.5224 and peg.367 and peg.3980 and peg.5617 and peg.438 and peg.439 and peg.440 and peg.442 and peg.3972 and peg.4036 and peg.319 and peg.432 and peg.433 and peg.3934 and peg.5601 and peg.5603 and peg.4008 and peg.341 and peg.2313 and peg.4569 and peg.391 and peg.4637 and peg.446 and peg.447 and peg.402 and peg.3923 and peg.4504 and peg.4840 and peg.5598 and peg.3954 and peg.2303 and peg.3958 and peg.403 and peg.404 and peg.4449 and peg.4739 and peg.4740 and peg.4741 and peg.4622 and peg.4624) or (peg.603 and peg.604 and peg.605 and peg.381 and peg.409 and peg.410 and peg.393 and peg.413 and peg.414 and peg.415 and peg.416 and peg.417 and peg.418 and peg.419 and peg.420 and peg.421 and peg.422 and peg.423 and peg.424 and peg.425 and peg.426 and peg.427 and peg.428 and peg.429 and peg.430 and peg.431 and peg.4754 and peg.4755 and peg.5465 and peg.2502 and peg.3426 and peg.4919 and peg.3942 and peg.4491 and peg.5224 and peg.367 and peg.3980 and peg.5617 and peg.438 and peg.439 and peg.440 and peg.442 and peg.3972 and peg.4036 and peg.319 and peg.432 and peg.433 and peg.3934 and peg.5601 and peg.5603 and peg.4008 and peg.341 and peg.2313 and peg.4569 and peg.391 and peg.4637 and peg.446 and peg.447 and peg.402 and peg.3923 and peg.4504 and peg.4840 and peg.5598 and peg.3954 and peg.2303 and peg.3958 and peg.403 and peg.404 and peg.4449 and peg.4739 and peg.4740 and peg.4741 and peg.4622 and peg.4624) or (peg.603 and peg.604 and peg.605 and peg.381 and peg.409 and peg.410 and peg.393 and peg.413 and peg.414 and peg.415 and peg.416 and peg.417 and peg.418 and peg.419 and peg.420 and peg.421 and peg.422 and peg.423 and peg.424 and peg.425 and peg.426 and peg.427 and peg.428 and peg.429 and peg.430 and peg.431 and peg.4754 and peg.4755 and peg.5465 and peg.4757 and peg.3426 and peg.4919 and peg.3942 and peg.4491 and peg.5224 and peg.367 and peg.3980 and peg.5617 and peg.438 and peg.439 and peg.440 and peg.442 and peg.3972 and peg.4036 and peg.319 and peg.432 and peg.433 and peg.3934 and peg.5601 and peg.5603 and peg.4008 and peg.341 and peg.2313 and peg.4569 and peg.391 and peg.4637 and peg.446 and peg.447 and peg.402 and peg.3923 and peg.4504 and peg.4840 and peg.5598 and peg.3954 and peg.2303 and peg.3958 and peg.403 and peg.404 and peg.4449 and peg.4739 and peg.4740 and peg.4741 and peg.4622 and peg.4624) or (peg.603 and peg.604 and peg.605 and peg.381 and peg.409 and peg.410 and peg.393 and peg.413 and peg.414 and peg.415 and peg.416 and peg.417 and peg.418 and peg.419 and peg.420 and peg.421 and peg.422 and peg.423 and peg.424 and peg.425 and peg.426 and peg.427 and peg.428 and peg.429 and peg.430 and peg.431 and peg.4754 and peg.4755 and peg.5465 and peg.2502 and peg.1401 and peg.4919 and peg.3942 and peg.4491 and peg.4843 and peg.367 and peg.3980 and peg.5617 and peg.438 and peg.439 and peg.440 and peg.442 and peg.3972 and peg.4036 and peg.319 and peg.432 and peg.433 and peg.676 and peg.5601 and peg.5603 and peg.2309 and peg.341 and peg.4583 and peg.4584 and peg.4569 and peg.391 and peg.4637 and peg.446 and peg.447 and peg.402 and peg.3923 and peg.4504 and peg.4840 and peg.5598 and peg.3954 and peg.2303 and peg.3958 and peg.403 and peg.404 and peg.4449 and peg.4739 and peg.4740 and peg.4741 and peg.4622 and peg.4624) or (peg.603 and peg.604 and peg.605 and peg.381 and peg.409 and peg.410 and peg.393 and peg.413 and peg.414 and peg.415 and peg.416 and peg.417 and peg.418 and peg.419 and peg.420 and peg.421 and peg.422 and peg.423 and peg.424 and peg.425 and peg.426 and peg.427 and peg.428 and peg.429 and peg.430 and peg.431 and peg.4754 and peg.4755 and peg.5465 and peg.4757 and peg.1401 and peg.4919 and peg.3942 and peg.4491 and peg.4843 and peg.367 and peg.3980 and peg.5617 and peg.438 and peg.439 and peg.440 and peg.442 and peg.3972 and peg.4036 and peg.319 and peg.432 and peg.433 and peg.676 and peg.5601 and peg.5603 and peg.2309 and peg.341 and peg.4583 and peg.4584 and peg.4569 and peg.391 and peg.4637 and peg.446 and peg.447 and peg.402 and peg.3923 and peg.4504 and peg.4840 and